Exchange/demand reaction in Campylobacter coli 111 3
Subsystem of AGORA2 Campylobacter coli 111 3, a genome-scale metabolic model of Campylobacter coli 111 3, version 2.01. It holds 126 reactions and 106 genes.

1. Demand for ATP, Cytosolic
   ATP + Water → ADP + proton + hydrogenphosphate  (cytosol)

2. DNA replication
   → DNA replication  (cytosol)
   Genes: unknown genes and FOC43_RS07030 [WP_002779410.1] and unknown genes and CCO1_RS08655 and (WP_002779380.1 or CCO1_RS08665) and CCO1_RS03285 and CCO1_RS07940 and unknown gene and CCO1_RS08660 and unknown gene and (CCO1_RS08415 or WP_002780003.1) and unknown gene and (CCO1_RS01920 or WP_002781958.1) and unknown genes and (WP_002780252.1 or CCO1_RS07615) and unknown gene and CCO1_RS06495 and CCO1_RS03475 and (gyrA [WP_002779062.1] or CCO1_RS08315)

3. Protein biosynthesis
   → Protein biosynthesis  (cytosol)
   Genes: CCO1_RS04650 and (CCO1_RS00785 or fmt [WP_002779405.1]) and CCO1_RS08460 and CCO1_RS08505 and CCO1_RS08485 and CCO1_RS08440 and CCO1_RS02600 and CCO1_RS08190 and CCO1_RS04185 and CCO1_RS06030 and CCO1_RS01765 and CCO1_RS08470 and CCO1_RS03135 and CCO1_RS08435 and CCO1_RS06560 and CCO1_RS04050 and CCO1_RS03960 and CCO1_RS03405 and CCO1_RS05680 and CCO1_RS08475 and CCO1_RS07575 and CCO1_RS04270 and CCO1_RS05615 and CCO1_RS08510 and CCO1_RS08465 and CCO1_RS05715 and CCO1_RS06035 and CCO1_RS07620 and CCO1_RS02290 and CCO1_RS05985 and CCO1_RS03865 and CCO1_RS03870 and CCO1_RS07610 and CCO1_RS00395 and CCO1_RS03435 and CCO1_RS05240 and CCO1_RS06595 and unknown gene and CCO1_RS07370 and CCO1_RS01020 and CCO1_RS04645 and CCO1_RS03230 and CCO1_RS05970 and CCO1_RS06125 and CCO1_RS07570 and CCO1_RS02850 and CCO1_RS08515 and CCO1_RS08520 and CCO1_RS07715 and CCO1_RS07005 and CCO1_RS08445 and CCO1_RS05690 and CCO1_RS03875 and CCO1_RS05685 and CCO1_RS03860 and CCO1_RS08450 and unknown gene and CCO1_RS03455 and CCO1_RS07200 and CCO1_RS08455 and CCO1_RS08490 and CCO1_RS02185 and CCO1_RS05540 and CCO1_RS03600 and CCO1_RS02180 and CCO1_RS08525 and CCO1_RS08500 and CCO1_RS04180 and CCO1_RS02845 and CCO1_RS03885 and (WP_002781137.1 or CCO1_RS04770) and CCO1_RS08480 and CCO1_RS08430 and unknown gene and CCO1_RS05610 and CCO1_RS02115 and CCO1_RS08495

4. RNA transcription
   → RNA transcription  (cytosol)
   Genes: CCO1_RS05225 and (CCO1_RS01935 or WP_002781955.1) and CCO1_RS07085 and CCO1_RS03450 and unknown gene and CCO1_RS05670 and CCO1_RS05675 and (rpoD [WP_002778994.1] or CCO1_RS02525) and unknown gene and (rnpA [WP_002776865.1] or CCO1_RS01015) and unknown gene and CCO1_RS05790 and CCO1_RS03880

Boundary reactions, cytosol, leaves the system: 4-Hydroxy-benzyl alcohol; 5-deoxyribose; 5-Methylthio-D-ribose; S-Adenosyl-4-methylthio-2-oxobutanoate; Sodium; Biotin; 5-Deoxyadenosine; [ThiS protein].

Boundary reactions, cytosol, both ways: 4,5-dihydroxy-2,3-pentanedione; Produced biomass; Sulfur; Thiocarboxy-[ThiS protein].

Boundary reactions, extracellular space, both ways: (S)-propane-1,2-diol; 7-Aminoclonazepam; chenodeoxycholate; Acetate; Adenine; 2-Oxoglutarate; L-alanyl-L-aspartate; L-alanyl-L-glutamine; L-alanyl-L-glutamate; L-alanylglycine; L-alanyl-L-histidine; L-alanyl-L-leucine; L-alanyl-L-threonine; 7-Amino Nitrozepam; L-asparagine; arsenite; arsenate; L-aspartate; Biotin; benzoate; Benzamide; calcium(2+); Cadmium; L-cysteinylglycine; Chloramphenicol; Cholate; Chloride; Carbon dioxide; Co2+; Cu2+; L-cysteine; Clonazepam; deoxycholic acid; laurate; glycochenodeoxycholate; Fe2+; Fe3+; Ferrichrome; L-fucose; Fumarate; D-Galactose; glycolaldehyde; glycocholate; D-glucose; L-glutamine; L-glutamate; Glycine; Glycyl-L-asparagine; Glycyl-L-aspartate; Gly-Cys; Glycyl-L-glutamine; Glycyl-L-glutamate; Glycylleucine; Glycyl-L-methionine; Glycylphenylalanine; Glycylproline; Glycyl-L-tyrosine; proton; Water; Hydrogen sulfide; Hg2+; L-isoleucine; potassium; D-lactate; L-lactate; L-leucine; L-malate; methanol; D-Methionine; L-methionine; L-methionyl-L-alanine; L-methionine-R-sulfoxide; L-Methionine Sulfoxide; magnesium; Mn2+; Menaquinone 8; Sodium; Nicotinate; Nicotinamide; Nitrosochloramphenicol; Ammonium; NMN; Nitrite; Nitrate; Nitrazepam, Benzalin, Neozepam; O2; oxalate(2-); Lead; p-Cresol; Protoheme; hydrogenphosphate; Pimelate; (R)-Pantothenate; Propionate; Diphosphate; L-proline; Pyruvate; Riboflavin; L-serine; sulfate; Spermidine; Succinate; Taurine; taurocholate; taurochenodeoxycholate; Taurodeoxycholic acid; Thiamin; tetradecanoate (n-C14:0); L-valine; Zinc.

Genes: FOC43_RS07030, CCO1_RS08655, WP_002779380.1, CCO1_RS08665, CCO1_RS03285, CCO1_RS07940, CCO1_RS08660, CCO1_RS08415, WP_002780003.1, CCO1_RS01920, WP_002781958.1, WP_002780252.1, CCO1_RS07615, CCO1_RS06495, CCO1_RS03475, gyrA, CCO1_RS08315, CCO1_RS04650, CCO1_RS00785, fmt, CCO1_RS08460, CCO1_RS08505, CCO1_RS08485, CCO1_RS08440, CCO1_RS02600, CCO1_RS08190, CCO1_RS04185, CCO1_RS06030, CCO1_RS01765, CCO1_RS08470, CCO1_RS03135, CCO1_RS08435, CCO1_RS06560, CCO1_RS04050, CCO1_RS03960, CCO1_RS03405, CCO1_RS05680, CCO1_RS08475, CCO1_RS07575, CCO1_RS04270, CCO1_RS05615, CCO1_RS08510, CCO1_RS08465, CCO1_RS05715, CCO1_RS06035, CCO1_RS07620, CCO1_RS02290, CCO1_RS05985, CCO1_RS03865, CCO1_RS03870, CCO1_RS07610, CCO1_RS00395, CCO1_RS03435, CCO1_RS05240, CCO1_RS06595, CCO1_RS07370, CCO1_RS01020, CCO1_RS04645, CCO1_RS03230, CCO1_RS05970, CCO1_RS06125, CCO1_RS07570, CCO1_RS02850, CCO1_RS08515, CCO1_RS08520, CCO1_RS07715, CCO1_RS07005, CCO1_RS08445, CCO1_RS05690, CCO1_RS03875, CCO1_RS05685, CCO1_RS03860, CCO1_RS08450, CCO1_RS03455, CCO1_RS07200, CCO1_RS08455, CCO1_RS08490, CCO1_RS02185, CCO1_RS05540, CCO1_RS03600, CCO1_RS02180, CCO1_RS08525, CCO1_RS08500, CCO1_RS04180, CCO1_RS02845, CCO1_RS03885, WP_002781137.1, CCO1_RS04770, CCO1_RS08480, CCO1_RS08430, CCO1_RS05610, CCO1_RS02115, CCO1_RS08495, CCO1_RS05225, CCO1_RS01935, WP_002781955.1, CCO1_RS07085, CCO1_RS03450, CCO1_RS05670, CCO1_RS05675, rpoD, CCO1_RS02525, rnpA, CCO1_RS01015, CCO1_RS05790, CCO1_RS03880